One subsystem of Path2Models BMID000000141918, a genome-scale metabolic model of Corynebacterium jeikeium (strain K411): 3 reactions.
The model assigns no subsystems; reactions are grouped by the KEGG pathway of their KEGG reaction, so a group may be only a fragment of its pathway. Arrows are two-way because the pipeline did not curate directions.

1. acetaldehyde:NAD+ oxidoreductase (CoA-acetylating), EC 1.2.1.10
   H(+) + NADH(2-) + acetyl-CoA(4-) <=> CoA + acetaldehyde + NAD(+)  (intracellular)
   KEGG R00228

2. R05297, EC 4.2.1.132, 4.2.1.80
   2-Hydroxy-cis-hex-2,4-dienoate + H2O <=> 4-hydroxy-2-oxohexanoate  (intracellular)
   KEGG R05297, R05864

3. R05298, EC 4.1.3.-, 4.1.3.39
   pyruvate + propanal <=> 4-hydroxy-2-oxohexanoate  (intracellular)
   KEGG R05298

Subsystem: Xylene degradation